One subsystem of AGORA 1.03 Roseburia hominis A2-183, a genome-scale metabolic model of Roseburia hominis A2-183: 12 reactions and 7 genes.

- chorismate + L-glutamine -> 4-amino-4-deoxychorismate + L-glutamate(1-) in the cytosol. 4-amino-4-deoxychorismate synthase (EC 2.6.1.85), encoded by g.26995.CDS.1051.
- ATP + Dihydropteroate + L-glutamate(1-) -> ADP + 7,8-Dihydrofolate + H+ + phosphate in the cytosol. dihydrofolate synthase (EC 6.3.2.12, 6.3.2.17), encoded by g.26995.CDS.2906 and g.26995.CDS.2906.
- 7,8-Dihydrofolate + NADP+ <-> Folate + NADPH in the cytosol. dihydrofolate reductase, encoded by g.26995.CDS.893.
- 7,8-Dihydrofolate + H+ + NADPH <-> NADP+ + 5,6,7,8-Tetrahydrofolate in the cytosol. Dihydrofolate Reductase (EC 1.5.1.3), encoded by g.26995.CDS.893.
- ATP + L-glutamate(1-) + 5,6,7,8-Tetrahydrofolate -> ADP + H+ + phosphate + Tetrahydrofolyl-[Glu](2) in the cytosol. TetrahydrofolateL-glutamate gamma-ligase (ADP-forming) (EC 6.3.2.17), encoded by g.26995.CDS.2906 and g.26995.CDS.2906.
- ATP + Formate + 5,6,7,8-Tetrahydrofolate -> 10-Formyltetrahydrofolate + ADP + phosphate in the cytosol. Formate-Tetrahydrofolate Ligase, encoded by g.26995.CDS.1716.
- 10-Formyltetrahydrofolate + ATP + 4 L-glutamate(1-) -> 10-formyltetrahydrofolate-[Glu](5) + ADP + 3 H2O + H+ + phosphate in the cytosol. Folylpolyglutamate Synthetase (10Fthf), encoded by g.26995.CDS.2906 and g.26995.CDS.2906.
- H2O + 5,10-Methenyltetrahydrofolate <-> 10-Formyltetrahydrofolate + H+ in the cytosol. Methenyltetrahydrofolate Cyclohydrolase (EC 1.5.1.15, 3.5.4.9), encoded by (g.26995.CDS.1320 and g.26995.CDS.1320) or g.26995.CDS.1716.
- 5-formyltetrahydrofolate(2-) + ATP -> ADP + 5,10-Methenyltetrahydrofolate + phosphate in the cytosol. 5-Formethyltetrahydrofolate Cyclo-Ligase (EC 6.3.3.2), encoded by g.26995.CDS.1828.
- 5,10-Methylenetetrahydrofolate + NADP+ <-> 5,10-Methenyltetrahydrofolate + NADPH in the cytosol. Methylenetetrahydrofolate Dehydrogenase (NADP) (EC 1.5.1.5), encoded by g.26995.CDS.1320 and g.26995.CDS.1320.
- 5-Methyltetrahydrofolate + NADP+ <-> 2 H+ + 5,10-Methylenetetrahydrofolate + NADPH in the cytosol. methylenetetrahydrofolate reductase NADPH2, encoded by g.26995.CDS.1560.
- 5-Methyltetrahydrofolate + NAD+ <-> 2 H+ + 5,10-Methylenetetrahydrofolate + NADH in the cytosol. 5-Methyltetrahydrofolate:NAD+ Oxidoreductase / Ec:1.5.1.20, encoded by g.26995.CDS.1560.

Subsystem: Folate metabolism